Cysteine and methionine metabolism in Neisseria weaveri
Subsystem of KBase model GCF_900086555.1, a genome-scale metabolic model of Neisseria weaveri. It holds 14 reactions and 10 genes.
The model file names no subsystems; reactions are grouped by the subsystem or pathway that their identifiers have in BiGG, VMH, KEGG or MetaCyc, so a group may be only a fragment of its pathway.

reaction | equation | compartment | EC | gene rule | PMID
rxn00423_c0: acetyl-CoA:L-serine O-acetyltransferase | Acetyl-CoA + L-Serine => CoA + O-Acetyl-L-serine | cytosol | 2.3.1.30 | A8Q77_RS00895 | -
rxn00649_c0: O3-acetyl-L-serine:hydrogen-sulfide 2-amino-2-carboxyethyltransferase | H2S + O-Acetyl-L-serine => Acetate + L-Cysteine | cytosol | 2.5.1.47, 2.5.1.65 | A8Q77_RS04355 | -
rxn02302_c0: O-Acetyl-L-homoserine succinate-lyase (adding cysteine) | L-Cysteine + O-Acetyl-L-homoserine <=> Acetate + H+ + Cystathionine | cytosol | 2.5.1.48 | A8Q77_RS00520 | -
rxn01021_c0: Methylthioadenosine methylthioribohydrolase | H2O + 5-Methylthioadenosine <=> Adenine + 5-Methylthio-D-ribose | cytosol | 3.2.2.16, 3.2.2.9 | A8Q77_RS03330 | -
rxn00143_c0: S-Adenosyl-L-homocysteine homocysteinylribohydrolase | H2O + S-Adenosyl-homocysteine <=> Adenine + S-Ribosylhomocysteine | cytosol | 3.2.2.9 | A8Q77_RS03330 | -
rxn05957_c0: O4-succinyl-L-homoserine:hydrogen sulfide S-(3-amino-3-carboxypropyl)transferase | H2S + O-Succinyl-L-homoserine => Succinate + Homocysteine | cytosol | 2.5.1.-, 2.5.1.48 | A8Q77_RS03770 and A8Q77_RS05785 | -
rxn03052_c0: 5-Methyltetrahydropteroyltri-L-glutamate:L-homocysteine S-methyltransferase | Homocysteine + 5-Methyltetrahydropteroyltri-L-glutamate <=> L-Methionine + Tetrahydropteroyltri-L-glutamate | cytosol | 2.1.1.14 | A8Q77_RS08670 | -
rxn00126_c0: ATP:L-methionine S-adenosyltransferase | H2O + ATP + L-Methionine => Phosphate + PPi + S-Adenosyl-L-methionine + H+ | cytosol | 2.5.1.6 | A8Q77_RS07125 | -
rxn06077_c0: L-methionine:oxidized-thioredoxin S-oxidoreductase | H2O + L-Methionine + trdox <=> L-Methionine S-oxide + trdrd | cytosol | 1.8.4.13, 1.8.4.14 | A8Q77_RS09810 | -
rxn06078_c0: O-acetyl-L-homoserine acetate-lyase (L-homocysteine forming) | H2S2O3 + O-Acetyl-L-homoserine + trdrd => Acetate + H+ + Sulfite + Homocysteine + trdox | cytosol | - | A8Q77_RS03770 and A8Q77_RS05785 | -
rxn00693_c0: 5-Methyltetrahydrofolate:L-homocysteine S-methyltransferase | Homocysteine + 5-Methyltetrahydrofolate => L-Methionine + Tetrahydrofolate | cytosol | 2.1.1.13 | - | -
rxn00740_c0: O-Succinyl-L-homoserine succinate-lyase (deaminating; 2-oxobutanoate-forming) | H2O + O-Succinyl-L-homoserine => NH3 + Succinate + H+ + 2-Oxobutyrate | cytosol | 2.5.1.48, 4.3.1.- | A8Q77_RS00520 | -
rxn01303_c0: Acetyl-CoA:L-homoserine O-acetyltransferase | Acetyl-CoA + L-Homoserine => CoA + O-Acetyl-L-homoserine | cytosol | 2.3.1.31 | A8Q77_RS02955 | -
rxn00952_c0: O-acetyl-L-homoserine:hydrogen sulfide S-(3-amino-3-carboxypropyl)transferase | H2S + O-Acetyl-L-homoserine => Acetate + Homocysteine | cytosol | 2.5.1.49, 4.2.99.10 | A8Q77_RS03770 and A8Q77_RS05785 | -

Genes: A8Q77_RS00895, A8Q77_RS03330, A8Q77_RS04355, A8Q77_RS03770, A8Q77_RS05785, A8Q77_RS08670, A8Q77_RS07125, A8Q77_RS00520, A8Q77_RS09810, A8Q77_RS02955